Methylglyoxal Metabolism in an organism or community that the file does not name
Subsystem of iEcDH1_1363 (pascalaldo/bigg_models_data), a genome-scale metabolic model of an organism or community that the file does not name. It holds 9 reactions and 8 genes.

1. Aminoacetone:oxygen oxidoreductase(deaminating)(flavin-containing) (AACTOOR), EC 1.4.3.21, 1.4.3.4, 1.4.3.6
   H2O + O2 + Aminoacetone -> Ammonium + Methylglyoxal + Hydrogen peroxide  (cytosol)

2. aldose reductase (methylglyoxal) (ALR2), EC 1.1.1, 1.1.1.-
   Methylglyoxal + Nicotinamide adenine dinucleotide phosphate - reduced + H+ -> Nicotinamide adenine dinucleotide phosphate + Acetol  (cytosol)
   Genes: EcDH1_0687 or EcDH1_3401 or EcDH1_1861 or EcDH1_0696

3. glyoxalase III (GLYOX3), EC 4.2.1.130
   Methylglyoxal + H2O -> H+ + D-Lactate  (cytosol)

4. D-Lactaldehyde:NAD+ 1-oxidoreductase (LALDO2x), EC 1.1.1.78, 1.1.1.79
   Nicotinamide adenine dinucleotide - reduced + Methylglyoxal + H+ -> D-Lactaldehyde + Nicotinamide adenine dinucleotide  (cytosol)
   Genes: EcDH1_4040

5. lacaldehyde reductase (R-propane-1,2-diol forming) (LCARR), EC 1.1.1.77
   Nicotinamide adenine dinucleotide - reduced + D-Lactaldehyde + H+ <-> (R)-Propane-1,2-diol + Nicotinamide adenine dinucleotide  (cytosol)

6. L-Lactaldehyde:NADP+ 1-oxidoreductase (LALDO3), EC 1.1.1.283, 1.2.1.49
   Methylglyoxal + Nicotinamide adenine dinucleotide phosphate - reduced + H+ -> L-Lactaldehyde + Nicotinamide adenine dinucleotide phosphate  (cytosol)

7. lactoylglutathione lyase (LGTHL), EC 4.4.1.5
   Reduced glutathione + Methylglyoxal -> (R)-S-Lactoylglutathione  (cytosol)
   Genes: EcDH1_1989

8. hydroxyacylglutathione hydrolase (GLYOX), EC 3.1.2.6
   (R)-S-Lactoylglutathione + H2O -> Reduced glutathione + H+ + D-Lactate  (cytosol)
   Genes: EcDH1_3396

9. methylglyoxal synthase (MGSA), EC 4.2.3.3
   Dihydroxyacetone phosphate -> Phosphate + Methylglyoxal  (cytosol)
   Genes: EcDH1_2680